One subsystem of AGORA2 Helicobacter pylori Hp H 44, a genome-scale metabolic model of Helicobacter pylori Hp H 44, version 2.01: 7 reactions and 11 genes.
Reactions are grouped by the subsystem they have in other AGORA2 strains.

1. hydroxyethylthiazole kinase, EC 2.7.1.50
   4-Methyl-5-(2-hydroxyethyl)-thiazole + ATP -> 4-Methyl-5-(2-phosphoethyl)-thiazole + ADP + H+  (cytoplasm)
   Genes: WP_000910626.1 or AYS73_RS05040

2. thiamine-phosphate diphosphorylase, EC 2.5.1.3
   2-Methyl-4-amino-5-hydroxymethylpyrimidine diphosphate + 4-Methyl-5-(2-phosphoethyl)-thiazole + H+ -> Diphosphate + Thiamin monophosphate  (cytoplasm)
   Genes: AYS73_RS05030

3. Thiamine-phosphate diphosphorylase
   2-Methyl-4-amino-5-hydroxymethylpyrimidine diphosphate + 4-Methyl-5-[2-(phosphonooxy)ethyl]-1,3-thiazole-2-carboxylate + 2 H+ <-> CO2 + Diphosphate + Thiamin monophosphate  (cytoplasm)
   Genes: 992049.3.1039_5.peg

4. hydroxymethylpyrimidine kinase (ATP), EC 2.7.1.49
   4-Amino-5-hydroxymethyl-2-methylpyrimidine + ATP -> 4-Amino-2-methyl-5-phosphomethylpyrimidine + ADP + H+  (cytoplasm)
   Genes: AYS73_RS05035

5. phosphomethylpyrimidine kinase, EC 2.7.4.7
   4-Amino-2-methyl-5-phosphomethylpyrimidine + ATP -> 2-Methyl-4-amino-5-hydroxymethylpyrimidine diphosphate + ADP  (cytoplasm)
   Genes: 992049.3.1040_18.peg

6. thiazole phosphate synthesis
   ATP + L-cysteine + 1-deoxy-D-xylulose 5-phosphate + L-tyrosine -> 4-Hydroxy-benzyl alcohol + 4-Methyl-5-(2-phosphoethyl)-thiazole + L-alanine + AMP + CO2 + H2O + H+ + Diphosphate  (cytoplasm)
   Genes: unknown genes and AYS73_RS04880 and (AYS73_RS01440 or AYS73_RS04070 or WP_001201085.1)

7. Thiamin Pyrophosphokinase (Ec 2.7.6.2)
   ATP + Thiamin -> AMP + H+ + Thiamine diphosphate  (cytoplasm)
   Genes: AYS73_RS06785

Subsystem: Thiamine metabolism